filtered-Reactions.tbl (DriesClose/Validation-PaRMMoSaHN): TCA cycle I (prokaryotic)
Organism: an organism or community that the file does not name
14 reactions and 2 genes.

1. citrate hydroxymutase, EC 4.2.1.3, 4.2.1.4
   Citrate <-> Isocitrate  (cytosol)
   Genes: KDHFCO_03380

2. Isocitrate:NADP+ oxidoreductase (decarboxylating), EC 1.1.1.42
   NADP + Isocitrate -> CO2 + 2-Oxoglutarate + NADPH  (cytosol)
   Genes: KDHFCO_03385

3. Isocitrate:NADP+ oxidoreductase (decarboxylating), EC 1.1.1.42
   NADP + Isocitrate <-> H+ + NADPH + Oxalosuccinate  (cytosol)
   Genes: KDHFCO_03385

4. oxalosuccinate carboxy-lyase (2-oxoglutarate-forming), EC 1.1.1.42
   H+ + Oxalosuccinate -> CO2 + 2-Oxoglutarate  (cytosol)
   Genes: KDHFCO_03385

5. Isocitrate:NADP+ oxidoreductase, EC 1.1.1.42
   NADP + D-threo-Isocitric acid <-> H+ + NADPH + Oxalosuccinate  (cytosol)
   Genes: KDHFCO_03385

6. Isocitrate:NADP+ oxidoreductase, EC 1.1.1.42
   NADP + D-erythro-Isocitric acid <-> H+ + NADPH + Oxalosuccinate  (cytosol)
   Genes: KDHFCO_03385

7. isocitrate hydro-lyase (cis-aconitate-forming), EC 4.2.1.3, 4.2.1.4
   Isocitrate <-> H2O + cis-Aconitate  (cytosol)
   Genes: KDHFCO_03380

8. citrate hydro-lyase (cis-aconitate-forming), EC 4.2.1.3, 4.2.1.4
   Citrate <-> H2O + cis-Aconitate  (cytosol)
   Genes: KDHFCO_03380

9. isocitrate hydro-lyase (cis-aconitate-forming), EC 4.2.1.3, 4.2.1.4
   D-threo-Isocitric acid <-> H2O + cis-Aconitate  (cytosol)
   Genes: KDHFCO_03380

10. isocitrate hydro-lyase (cis-aconitate-forming), EC 4.2.1.3, 4.2.1.4
   D-erythro-Isocitric acid <-> H2O + cis-Aconitate  (cytosol)
   Genes: KDHFCO_03380

11. citrate hydroxymutase, EC 4.2.1.3, 4.2.1.4
   Citrate <-> D-threo-Isocitric acid  (cytosol)
   Genes: KDHFCO_03380

12. Isocitrate:NADP+ oxidoreductase (decarboxylating), EC 1.1.1.42
   NADP + D-threo-Isocitric acid -> CO2 + 2-Oxoglutarate + NADPH  (cytosol)
   Genes: KDHFCO_03385

13. citrate hydroxymutase, EC 4.2.1.3, 4.2.1.4
   Citrate <-> D-erythro-Isocitric acid  (cytosol)
   Genes: KDHFCO_03380

14. Isocitrate:NADP+ oxidoreductase (decarboxylating), EC 1.1.1.42
   NADP + D-erythro-Isocitric acid -> CO2 + 2-Oxoglutarate + NADPH  (cytosol)
   Genes: KDHFCO_03385

Genes: KDHFCO_03385, KDHFCO_03380